One subsystem of KEGGModel (opencobra/cobratoolbox), a genome-scale metabolic model of an organism or community that the file does not name: 58 reactions.
The model file names no subsystems; reactions are grouped by the subsystem or pathway that their identifiers have in BiGG, VMH, KEGG or MetaCyc, so a group may be only a fragment of its pathway.

reaction | equation | compartment | EC | gene rule | PMID
salicylaldehyde:NAD+ oxidoreductase | H2O + NAD+ + Salicylaldehyde <=> H+ + NADH + SALC | cytosol | - | - | -
rxn04734 | 2-Hydroxyisophthalic acid <=> CO2 + SALC | cytosol | - | - | -
rxn07523 | O2 + H+ + NADH + SALC <=> H2O + NAD+ + Gentisate | cytosol | - | - | -
rxn07500 | O2 + 5-Sulfosalicylate <=> so4 + Gentisate | cytosol | - | - | -
rxn07524 | O2 + H+ + NADPH + SALC <=> H2O + NADP+ + Gentisate | cytosol | - | - | -
naphthalene,NADH:oxygen oxidoreductase (1,2-hydroxylating) | O2 + H+ + NADH + Naphthalene <=> NAD+ + cis-1,2-Dihydronaphthalene-1,2-diol | cytosol | - | - | -
cis-1,2-dihydronaphthalene-1,2-diol:NAD+ 1,2-oxidoreductase | NAD+ + cis-1,2-Dihydronaphthalene-1,2-diol <=> H+ + NADH + 1,2-Naphthalenediol | cytosol | - | - | -
rxn02878 | O2 + 1,2-Naphthalenediol <=> 2-Hydroxychromene-2-carboxylate | cytosol | - | - | -
rxn03485 | trans-O-Hydroxybenzylidenepyruvate <=> 2-Hydroxychromene-2-carboxylate | cytosol | - | - | -
rxn07512 | O2 + Naphthalene-1-sulfonate <=> so3 + 1,2-Naphthalenediol | cytosol | - | - | -
rxn07513 | O2 + Naphthalene-2-sulfonate <=> so3 + 1,2-Naphthalenediol | cytosol | - | - | -
rxn07496 | O2 + 1,6-Naphthalenedisulfonic acid <=> so3 + 1,2-Dihydroxynaphthalene-6-sulfonate | cytosol | - | - | -
rxn07497 | O2 + 2,6-Naphthalenedisulfonic acid <=> so3 + 1,2-Dihydroxynaphthalene-6-sulfonate | cytosol | - | - | -
rxn07498 | O2 + 1,2-Dihydroxynaphthalene-6-sulfonate <=> (Z)-4-(2-Hydroxy-5-sulfonatophenyl)-2-oxo-3-butenoate | cytosol | - | - | -
R07685 | 2 H2O + (Z)-4-(2-Hydroxy-5-sulfonatophenyl)-2-oxo-3-butenoate <=> pyr + 5-Sulfosalicylate | cytosol | - | - | -
rxn03484 | pyr + Salicylaldehyde <=> H2O + trans-O-Hydroxybenzylidenepyruvate | cytosol | - | - | -
rxn04722 | H2O + 2-Hydroxy-3-methylbenzalpyruvate <=> pyr + 3-Methylsalicylaldehyde | cytosol | - | - | -
rxn04723 | H2O + NAD+ + 3-Methylsalicylaldehyde <=> H+ + NADH + 3-Methylsalicylate | cytosol | - | - | -
salicylate,NADH:oxygen oxidoreductase | O2 + H+ + NADH + 3-Methylsalicylate <=> H2O + CO2 + NAD+ + 3-Methylcatechol | cytosol | - | - | -
rxn04732 | H2O + 2-Hydroxy-3-carboxybenzalpyruvate <=> pyr + 3-Formylsalicylic acid | cytosol | - | - | -
rxn04733 | H2O + O2 + 3-Formylsalicylic acid <=> h2o2 + 2-Hydroxyisophthalic acid | cytosol | - | - | -
rxn04743 | H2O + 2-Hydroxy-4-hydroxymethylbenzalpyruvate <=> pyr + 4-Hydroxymethylsalicylaldehyde | cytosol | - | - | -
rxn04744 | H2O + NAD+ + 4-Hydroxymethylsalicylaldehyde <=> H+ + NADH + 4-Hydroxymethylsalicylate | cytosol | - | - | -
salicylate,NADH:oxygen oxidoreductase | O2 + H+ + NADH + 4-Hydroxymethylsalicylate <=> H2O + CO2 + NAD+ + 4-Hydroxymethylcatechol | cytosol | - | - | -
rxn07175 | Tetralin <=> 5,6,7,8-Tetrahydro-2-naphthoic acid | cytosol | - | - | -
rxn04707 | 2-Naphthoic acid <=> 5,6,7,8-Tetrahydro-2-naphthoic acid | cytosol | - | - | -
rxn04708 | 5,6,7,8-Tetrahydro-2-naphthoic acid <=> Decahydro-2-naphthoic acid | cytosol | - | - | -
rxn04709 | 5,6,7,8-Tetrahydro-2-naphthoic acid <=> cis-2-Carboxycyclohexyl-acetic acid | cytosol | - | - | -
rxn04712 | fum + 2-Methylnaphthalene <=> Naphthyl-2-methyl-succinic acid | cytosol | - | - | -
rxn04713 | Succinyl-CoA + Naphthyl-2-methyl-succinic acid <=> succ + Naphthyl-2-methyl-succinyl-CoA | cytosol | - | - | -
rxn04714 | Naphthyl-2-methyl-succinyl-CoA <=> 2 H+ + Naphthyl-2-methylene-succinyl-CoA | cytosol | - | - | -
rxn04715 | H2O + Naphthyl-2-methylene-succinyl-CoA <=> Naphthyl-2-hydroxymethyl-succinyl CoA | cytosol | - | - | -
rxn04716 | Naphthyl-2-hydroxymethyl-succinyl CoA <=> 2 H+ + Naphthyl-2-oxomethyl-succinyl-CoA | cytosol | - | - | -
rxn04717 | CoA + Naphthyl-2-oxomethyl-succinyl-CoA <=> Succinyl-CoA + 2-Naphthoyl-CoA | cytosol | - | - | -
rxn07671 | H2O + 2-Naphthoyl-CoA <=> CoA + 2-Naphthoic acid | cytosol | - | - | -
rxn04711 | O2 + FADH2 + 2-Naphthoic acid <=> H2O + FAD + 1-Hydroxy-2-naphthoate | cytosol | - | - | -
rxn04737 | H2O + NAD+ + 2-Naphthaldehyde <=> H+ + NADH + 2-Naphthoic acid | cytosol | - | - | -
naphthalene,NADH:oxygen oxidoreductase (1,2-hydroxylating) | O2 + H+ + NADH + 1-Methylnaphthalene <=> NAD+ + cis-1,2-Dihydroxy-1,2-dihydro-8-methylnaphthalene | cytosol | - | - | -
cis-1,2-dihydronaphthalene-1,2-diol:NAD+ 1,2-oxidoreductase | NAD+ + cis-1,2-Dihydroxy-1,2-dihydro-8-methylnaphthalene <=> H+ + NADH + 1,2-Dihydroxy-8-methylnaphthalene | cytosol | - | - | -
rxn04720 | O2 + 1,2-Dihydroxy-8-methylnaphthalene <=> 2-Hydroxy-8-methylchromene-2-carboxylate | cytosol | - | - | -
rxn04721 | 2-Hydroxy-8-methylchromene-2-carboxylate <=> 2-Hydroxy-3-methylbenzalpyruvate | cytosol | - | - | -
rxn04725 | O2 + H+ + NADH + 1-Methylnaphthalene <=> H2O + NAD+ + 1-Naphthalenemethanol | cytosol | - | - | -
alcohol:NAD+ oxidoreductase | NAD+ + 1-Naphthalenemethanol <=> H+ + NADH + 1-Naphthaldehyde | cytosol | - | - | -
rxn04727 | H2O + NAD+ + 1-Naphthaldehyde <=> H+ + NADH + 1-Naphthoic acid | cytosol | - | - | -
rxn04728 | O2 + H+ + NADH + 1-Naphthoic acid <=> NAD+ + cis-1,2-Dihydroxy-1,2-dihydro-8-carboxynaphthalene | cytosol | - | - | -
rxn04729 | cis-1,2-Dihydroxy-1,2-dihydro-8-carboxynaphthalene <=> 1,2-Dihydroxy-8-carboxynaphthalene | cytosol | - | - | -
rxn04730 | O2 + 1,2-Dihydroxy-8-carboxynaphthalene <=> 2-Carboxy-2-hydroxy-8-carboxychromene | cytosol | - | - | -
rxn04731 | 2-Carboxy-2-hydroxy-8-carboxychromene <=> 2-Hydroxy-3-carboxybenzalpyruvate | cytosol | - | - | -
rxn04735 | O2 + H+ + NADH + 2-Methylnaphthalene <=> H2O + NAD+ + (2-Naphthyl)methanol | cytosol | - | - | -
alcohol:NAD+ oxidoreductase | NAD+ + (2-Naphthyl)methanol <=> H+ + NADH + 2-Naphthaldehyde | cytosol | - | - | -
rxn04738 | 2-Naphthaldehyde <=> 4-Formylsalicylic acid | cytosol | - | - | -
naphthalene,NADH:oxygen oxidoreductase (1,2-hydroxylating) | O2 + H+ + NADH + (2-Naphthyl)methanol <=> NAD+ + cis-1,2-Dihydroxy-1,2-dihydro-7-hydroxymethylnaphthalene | cytosol | - | - | -
cis-1,2-dihydronaphthalene-1,2-diol:NAD+ 1,2-oxidoreductase | NAD+ + cis-1,2-Dihydroxy-1,2-dihydro-7-hydroxymethylnaphthalene <=> H+ + NADH + 1,2-Dihydroxy-7-hydroxymethylnaphthalene | cytosol | - | - | -
rxn04741 | O2 + 1,2-Dihydroxy-7-hydroxymethylnaphthalene <=> 2-Hydroxy-7-hydroxymethylchromene-2-carboxylate | cytosol | - | - | -
rxn04742 | 2-Hydroxy-7-hydroxymethylchromene-2-carboxylate <=> 2-Hydroxy-4-hydroxymethylbenzalpyruvate | cytosol | - | - | -
naphthalene,NADH:oxygen oxidoreductase (1,2-hydroxylating) | O2 + H+ + NADH + 2-Methylnaphthalene <=> NAD+ + cis-1,2-Dihydroxy-1,2-dihydro-7-methylnaphthalene | cytosol | - | - | -
rxn04747 | cis-1,2-Dihydroxy-1,2-dihydro-7-methylnaphthalene <=> m-Cresotic acid | cytosol | - | - | -
salicylate,NADH:oxygen oxidoreductase | O2 + H+ + NADH + m-Cresotic acid <=> H2O + CO2 + NAD+ + 4-Methylcatechol | cytosol | - | - | -

Subsystem: Naphthalene degradation